A KEGG organism pathway
Organism: Klebsiella pneumoniae subsp. pneumoniae NTUH-K2044 (serotype K1) (Prokaryotes > Bacteria > Enterobacteria > Klebsiella)
Derived from the reference map by orthology, which does not show that the pathway is active here.

## Reaction sequence 1
Step 1: Chorismate <=> Isochorismate (R01717, EC 5.4.4.2). Catalysed by isochorismate synthase: entC (KP1_1557); menaquinone-specific isochorismate synthase: menF (KP1_3904).
Step 2: Isochorismate => 2-Succinyl-5-enolpyruvyl-6-hydroxy-3-cyclohexene-1-carboxylate. Isochorismate + 2-Oxoglutarate <=> 2-Succinyl-5-enolpyruvyl-6-hydroxy-3-cyclohexene-1-carboxylate + CO2 (R08165, EC 2.2.1.9). Catalysed by 2-succinyl-5-enolpyruvyl-6-hydroxy-3-cyclohexene-1-carboxylate synthase: menD (KP1_3903).
Step 3: 2-Succinyl-5-enolpyruvyl-6-hydroxy-3-cyclohexene-1-carboxylate => (1R,6R)-6-Hydroxy-2-succinylcyclohexa-2,4-diene-1-carboxylate. 2-Succinyl-5-enolpyruvyl-6-hydroxy-3-cyclohexene-1-carboxylate <=> (1R,6R)-6-Hydroxy-2-succinylcyclohexa-2,4-diene-1-carboxylate + Pyruvate (R08166, EC 4.2.99.20). Catalysed by 2-succinyl-6-hydroxy-2,4-cyclohexadiene-1-carboxylate synthase: yfbB (KP1_3902).
Step 4: (1R,6R)-6-Hydroxy-2-succinylcyclohexa-2,4-diene-1-carboxylate => 2-Succinylbenzoate. 2-Succinylbenzoate + H2O <=> (1R,6R)-6-Hydroxy-2-succinylcyclohexa-2,4-diene-1-carboxylate (R04031, EC 4.2.1.113). Catalysed by o-succinylbenzoate synthase: menC (KP1_3900).
Step 5: 2-Succinylbenzoate => 2-Succinylbenzoyl-CoA. ATP + 2-Succinylbenzoate + CoA <=> AMP + Diphosphate + 2-Succinylbenzoyl-CoA (R04030, EC 6.2.1.26). Catalysed by o-succinylbenzoate---CoA ligase: menE (KP1_3898).
Step 6: 2-Succinylbenzoyl-CoA <=> 1,4-Dihydroxy-2-naphthoyl-CoA. 2-Succinylbenzoyl-CoA <=> 1,4-Dihydroxy-2-naphthoyl-CoA + H2O (R07263, EC 4.1.3.36). Catalysed by naphthoate synthase: menB (KP1_3901).
Step 7: 1,4-Dihydroxy-2-naphthoyl-CoA => 1,4-Dihydroxy-2-naphthoate. 1,4-Dihydroxy-2-naphthoyl-CoA + H2O <=> 1,4-Dihydroxy-2-naphthoate + CoA (R07262, EC 3.1.2.28). Catalysed by 1,4-dihydroxy-2-naphthoyl-CoA hydrolase: KP1_3258.
Step 8: 1,4-Dihydroxy-2-naphthoate + all-trans-Polyprenyl diphosphate => Demethylmenaquinol. all-trans-Polyprenyl diphosphate + 1,4-Dihydroxy-2-naphthoate <=> Demethylmenaquinol + Diphosphate + CO2 (R10757, EC 2.5.1.74). Catalysed by 1,4-dihydroxy-2-naphthoate polyprenyltransferase: menA (KP1_0085).
Step 9: Demethylmenaquinol => Menaquinol. Demethylmenaquinol + S-Adenosyl-L-methionine <=> Menaquinol + S-Adenosyl-L-homocysteine (R09736, EC 2.1.1.163). Catalysed by demethylmenaquinone methyltransferase / 2-methoxy-6-polyprenyl-1,4-benzoquinol methylase: ubiE (KP1_0191).

## Reaction sequence 2
Step 1: Chorismate <=> 4-Hydroxybenzoate. 4-Hydroxybenzoate + Pyruvate <=> Chorismate (R01302, EC 4.1.3.40). Catalysed by chorismate lyase: ubiC (KP1_0279).
Step 2: 4-Hydroxybenzoate + all-trans-Polyprenyl diphosphate => 4-Hydroxy-3-polyprenylbenzoate. all-trans-Polyprenyl diphosphate + 4-Hydroxybenzoate <=> 4-Hydroxy-3-polyprenylbenzoate + Diphosphate (R05000, EC 2.5.1.39). Catalysed by 4-hydroxybenzoate polyprenyltransferase: ubiA (KP1_0280).
Step 3: 4-Hydroxy-3-polyprenylbenzoate => 2-Polyprenylphenol. 2-Polyprenylphenol + CO2 <=> 4-Hydroxy-3-polyprenylbenzoate (R04985, EC 4.1.1.98). Catalysed by 4-hydroxy-3-polyprenylbenzoate decarboxylase: ubiD (KP1_0200); flavin prenyltransferase: ubiX (KP1_3948), KP1_4368.
Step 4: 2-Polyprenylphenol => 2-Polyprenyl-6-hydroxyphenol. 2-Polyprenylphenol + NADPH + H+ + Oxygen <=> 2-Polyprenyl-6-hydroxyphenol + NADP+ + H2O (R08768, EC 1.14.13.240). Catalysed by 2-polyprenylphenol 6-hydroxylase: KP1_4629.
Step 5: 2-Polyprenyl-6-hydroxyphenol => 2-Polyprenyl-6-methoxyphenol. 2-Polyprenyl-6-hydroxyphenol + S-Adenosyl-L-methionine <=> 2-Polyprenyl-6-methoxyphenol + S-Adenosyl-L-homocysteine (R08769, EC 2.1.1.222). Catalysed by 2-polyprenyl-6-hydroxyphenyl methylase / 3-demethylubiquinone-9 3-methyltransferase: ubiG (KP1_3875).
Step 6: 2-Polyprenyl-6-methoxyphenol => 2-Methoxy-6-all-trans-polyprenyl-1,4-benzoquinol. 2-Polyprenyl-6-methoxyphenol + Oxygen <=> 2-Methoxy-6-all-trans-polyprenyl-1,4-benzoquinol + H2O (R12658, EC 1.14.13.-). Catalysed by 2-octaprenyl-6-methoxyphenol hydroxylase: ubiH (KP1_4630).
Step 7: 2-Methoxy-6-all-trans-polyprenyl-1,4-benzoquinol => 5-Methoxy-2-methyl-3-(all-trans-polyprenyl)benzene-1,4-diol. S-Adenosyl-L-methionine + 2-Methoxy-6-all-trans-polyprenyl-1,4-benzoquinol <=> S-Adenosyl-L-homocysteine + 5-Methoxy-2-methyl-3-(all-trans-polyprenyl)benzene-1,4-diol (R09737, EC 2.1.1.201). Catalysed by demethylmenaquinone methyltransferase / 2-methoxy-6-polyprenyl-1,4-benzoquinol methylase: ubiE.
Step 8: 5-Methoxy-2-methyl-3-(all-trans-polyprenyl)benzene-1,4-diol => 3-Demethylubiquinol. 5-Methoxy-2-methyl-3-(all-trans-polyprenyl)benzene-1,4-diol + Reduced acceptor + Oxygen <=> 3-Demethylubiquinol + Acceptor + H2O (R12067, EC 1.14.99.60). Catalysed by 3-demethoxyubiquinol 3-hydroxylase: ubiF (KP1_1644).
Step 9: 3-Demethylubiquinol => Ubiquinol. S-Adenosyl-L-methionine + 3-Demethylubiquinol <=> S-Adenosyl-L-homocysteine + Ubiquinol (R12657, EC 2.1.1.64). Catalysed by 2-polyprenyl-6-hydroxyphenyl methylase / 3-demethylubiquinone-9 3-methyltransferase: ubiG.

## Further reactions
Phylloquinone => Phylloquinol. Phylloquinone + NADH + H+ <=> Phylloquinol + NAD+ (R03816, EC 1.6.5.2). Catalysed by NAD(P)H dehydrogenase (quinone): KP1_0706; NAD(P)H dehydrogenase (quinone): wrbA (KP1_2015); NAD(P)H dehydrogenase (quinone): ytfG (KP1_0481).
Links 2-Polyprenyl-3-methyl-6-methoxy-1,4-benzoquinone and 2-Polyprenyl-3-methyl-5-hydroxy-6-methoxy-1,4-benzoquinone. 2-Polyprenyl-3-methyl-6-methoxy-1,4-benzoquinone + Reduced acceptor + Oxygen <=> 2-Polyprenyl-3-methyl-5-hydroxy-6-methoxy-1,4-benzoquinone + Acceptor + H2O (R08775, EC 1.14.13.-). Catalysed by 3-demethoxyubiquinol 3-hydroxylase: ubiF.
Menaquinone => Menaquinol. Menaquinone + H+ + NADH <=> Menaquinol + NAD+ (R02964, EC 1.6.5.2). Catalysed by NAD(P)H dehydrogenase (quinone): KP1_0706; NAD(P)H dehydrogenase (quinone): wrbA; NAD(P)H dehydrogenase (quinone): ytfG.
2-Polyprenyl-6-methoxyphenol + Oxygen <=> 2-Polyprenyl-6-methoxy-1,4-benzoquinone + H2O (R08773, EC 1.14.13.-). Catalysed by 2-octaprenyl-6-methoxyphenol hydroxylase: ubiH.
2-Polyprenyl-6-methoxy-1,4-benzoquinone + S-Adenosyl-L-methionine <=> 2-Polyprenyl-3-methyl-6-methoxy-1,4-benzoquinone + S-Adenosyl-L-homocysteine (R08774). Catalysed by demethylmenaquinone methyltransferase / 2-methoxy-6-polyprenyl-1,4-benzoquinol methylase: ubiE.

Name of this pathway: Ubiquinone and other terpenoid-quinone biosynthesis - Klebsiella pneumoniae subsp. pneumoniae NTUH-K2044 (serotype K1)
KEGG pathway kpu00130
Class: Metabolism > Metabolism of cofactors and vitamins

## Modules complete in this genome
Menaquinone biosynthesis, chorismate (+ polyprenyl-PP) => menaquinol (M00116)
Ubiquinone biosynthesis, prokaryotes, chorismate (+ polyprenyl-PP) => ubiquinol (M00117)
Ubiquinone biosynthesis, O2-independent, prokaryotes, chorismate (+ polyprenyl-PP) => ubiquinol (M00989)
